output (mishakula-group/BioEMMA_article): theophylline degradation
Organism: an organism or community that the file does not name
10 reactions and 6 genes.

- H2O + NAD + HYXN <=> H+ + NADH + XAN in the cytosol. hypoxanthine:NAD+ oxidoreductase (EC 1.17.1.4), encoded by BJKHBEAE_02328 or BJKHBEAE_02343 or BJKHBEAE_04189. KEGG R01768; MetaNetX MNXR100747.
- H2O + NAD + XAN <=> H+ + NADH + Urate in the cytosol. xanthine:NAD+ oxidoreductase (EC 1.17.1.4), encoded by (BJKHBEAE_02328 or BJKHBEAE_02343 or BJKHBEAE_04189) and BJKHBEAE_02329 and BJKHBEAE_02330. KEGG R02103; MetaNetX MNXR105225.
- H2O + O2 + XAN => H2O2 + Urate in the cytosol. Xanthine:oxygen oxidoreductase (EC 1.17.3.2), encoded by BJKHBEAE_04190. KEGG R02107; MetaNetX MNXR105228.
- H2O + O2 + HYXN => H2O2 + XAN in the cytosol. Hypoxanthine:oxygen oxidoreductase (EC 1.17.3.2), encoded by BJKHBEAE_04190. KEGG R01769; MetaNetX MNXR105229.
- H2O + O2 + 1-Methylxanthine => H2O2 + 1-Methyluric acid in the cytosol. 1-methylxanthine:oxygen oxidoreductase (EC 1.17.3.2), encoded by BJKHBEAE_04190.
- H2O + O2 + Paraxanthine => H2O2 + 1,7-Dimethyluric acid in the cytosol. 1,7-dimethylxanthine:oxygen oxidoreductase (EC 1.17.3.2), encoded by BJKHBEAE_04190. KEGG R07977; MetaNetX MNXR111560.
- H2O + O2 + Theobromine => H2O2 + 3,7-Dimethyluric acid in the cytosol. 3,7-dimethylxanthine:oxygen oxidoreductase (EC 1.17.3.2), encoded by BJKHBEAE_04190. KEGG R07978; MetaNetX MNXR111561.
- H2O + O2 + 7-Methylxanthine => H2O2 + 7-Methyluric acid in the cytosol. 7-methylxanthine:oxygen oxidoreductase (EC 1.17.3.2), encoded by BJKHBEAE_04190. KEGG R07979; MetaNetX MNXR111562.
- 2 H2O + 2 O2 + Mercaptopurine => 2 H2O2 + 6-Thiourate in the cytosol. 6-mercaptopurin:oxygen oxidoreductase (EC 1.17.3.2), encoded by BJKHBEAE_04190. KEGG R08235; MetaNetX MNXR111795.
- H2O + H+ + O2 + 4-Imidazolone-5-propanoate => H2O2 + Hydantoin-propionate in the cytosol. 4-imidazolone-5-propanoate:oxygen oxidoreductase (EC 1.17.3.2), encoded by BJKHBEAE_04190. KEGG R00069; MetaNetX MNXR106371.

Genes: BJKHBEAE_02328, BJKHBEAE_02343, BJKHBEAE_04189, BJKHBEAE_04190, BJKHBEAE_02329, BJKHBEAE_02330